Fructose and mannose metabolism in an organism or community that the file does not name
Subsystem of bin23.fa_assembly.RAST.mdl (vicru93/Community-scale-metabolic-modelling-in-AD), a genome-scale metabolic model of an organism or community that the file does not name. It holds 9 reactions and 14 genes.
The model file names no subsystems; reactions are grouped by the subsystem or pathway that their identifiers have in BiGG, VMH, KEGG or MetaCyc, so a group may be only a fragment of its pathway.

1. GTP:alpha-D-mannose-1-phosphate guanylyltransferase, EC 2.7.7.13
   GTP + D-Mannose1-phosphate -> PPi + GDP-mannose  (cytosol)
   Genes: bin23.fa_assembly.RAST.CDS.221

2. GDP-mannose 4,6-hydro-lyase (GDP-4-dehydro-6-deoxy-D-mannose-forming), EC 4.2.1.47
   GDP-mannose -> H2O + GDP-4-dehydro-D-rhamnose  (cytosol)
   Genes: bin23.fa_assembly.RAST.CDS.2307_mRNA and bin23.fa_assembly.RAST.CDS.2307

3. GDP-L-fucose:NADP+ 4-oxidoreductase (3,5-epimerizing), EC 1.1.1.271
   NADP + GDP-L-fucose <-> NADPH + H+ + GDP-4-dehydro-D-rhamnose  (cytosol)
   Genes: bin23.fa_assembly.RAST.CDS.1682_mRNA and bin23.fa_assembly.RAST.CDS.1682

4. Protein-N(pai)-phosphohistidine:sugar N(pai)-phosphotransferase, EC 2.7.1.69
   L-Sorbose + Protein N-pros-phosphohistidine <-> L-Sorbose 1P + Protein histidine  (cytosol)
   Genes: bin23.fa_assembly.RAST.CDS.2512

5. rxn02313, EC 1.1.1.-
   NADPH + H+ + L-Sorbose 1P <-> NADP + Sorbitol 6-phosphate  (cytosol)
   Genes: bin23.fa_assembly.RAST.CDS.317 and bin23.fa_assembly.RAST.CDS.317_mRNA

6. ATP:D-fructose-1-phosphate 6-phosphotransferase, EC 2.7.1.56
   ATP + D-fructose-1-phosphate -> ADP + H+ + D-fructose-1,6-bisphosphate  (cytosol)
   Genes: bin23.fa_assembly.RAST.CDS.319_mRNA and bin23.fa_assembly.RAST.CDS.319

7. D-Fructose 1-phosphate D-glyceraldehyde-3-phosphate-lyase, EC 4.1.2.13
   D-fructose-1-phosphate <-> Glycerone-phosphate + D-Glyceraldehyde  (cytosol)
   Genes: bin23.fa_assembly.RAST.CDS.1666 and bin23.fa_assembly.RAST.CDS.1666_mRNA

8. L-Rhamnulose-1-phosphate lactaldehyde-lyase, EC 4.1.2.19
   L-Rhamnulose 1-phosphate <-> Glycerone-phosphate + L-Lactaldehyde  (cytosol)
   Genes: bin23.fa_assembly.RAST.CDS.751_mRNA and bin23.fa_assembly.RAST.CDS.751

9. GDP:D-mannose-1-phosphate guanylyltransferase, EC 2.7.7.22
   GDP + D-Mannose1-phosphate -> Phosphate + GDP-mannose  (cytosol)
   Genes: bin23.fa_assembly.RAST.CDS.221

Genes: bin23.fa_assembly.RAST.CDS.2307_mRNA, bin23.fa_assembly.RAST.CDS.2307, bin23.fa_assembly.RAST.CDS.221, bin23.fa_assembly.RAST.CDS.2512, bin23.fa_assembly.RAST.CDS.319_mRNA, bin23.fa_assembly.RAST.CDS.319, bin23.fa_assembly.RAST.CDS.317, bin23.fa_assembly.RAST.CDS.317_mRNA, bin23.fa_assembly.RAST.CDS.1666, bin23.fa_assembly.RAST.CDS.1666_mRNA, bin23.fa_assembly.RAST.CDS.1682_mRNA, bin23.fa_assembly.RAST.CDS.1682, bin23.fa_assembly.RAST.CDS.751_mRNA, bin23.fa_assembly.RAST.CDS.751